AGORA2 Enterococcus faecalis B1874: Reactions with no subsystem
Organism: Enterococcus faecalis B1874
11 reactions and 10 genes.

- ADP [cytosol] + 4 proton [extracellular space] + hydrogenphosphate [cytosol] → ATP [cytosol] + Water [cytosol] + 3 proton [cytosol]. ATP synthase (four protons for one ATP) (EC 3.6.3.14), encoded by S9O_RS16315 and unknown genes and S9O_RS16320 and S9O_RS16305 and S9O_RS16310 and unknown gene and S9O_RS16325 and unknown gene. MetaNetX MNXR81785.
- 2 proton [cytosol] + 0.5 O2 [cytosol] + Ubiquinol-8 [cytosol] → Water [cytosol] + 2 proton [extracellular space] + Ubiquinone-8 [cytosol]. cytochrome oxidase bd (ubiquinol-8: 2 protons) (EC 1.10.3.14), encoded by 1157353.3.1966.peg or 1157353.3.1967_17.peg. MetaNetX MNXR55178.
- Reduced ferredoxin + Nicotinamide adenine dinucleotide phosphate → Oxidized ferredoxin + proton + Nicotinamide adenine dinucleotide phosphate - reduced in the cytosol. frdo (EC 1.18.1.2), no gene assigned.
- Hydrogen [cytosol] + 2 proton [cytosol] + Ubiquinone-8 [cytosol] → 2 proton [extracellular space] + Ubiquinol-8 [cytosol]. hydrogenase (ubiquinone-8: 2 protons) (EC 1.12.99.6), encoded by unknown genes and S9O_RS14115 and unknown genes. MetaNetX MNXR69266.
- proton + Nicotinamide adenine dinucleotide - reduced + Ubiquinone-8 → Nicotinamide adenine dinucleotide + Ubiquinol-8 in the cytosol. NADH dehydrogenase (ubiquinone-8 ) (EC 1.6.5.3), encoded by S9O_RS06295 or S9O_RS14085. MetaNetX MNXR83430.
- 2 proton [cytosol] + Menaquinol 8 [cytosol] + 0.5 O2 [cytosol] → Water [cytosol] + 2 proton [extracellular space] + Menaquinone 8 [cytosol]. cytochrome oxidase bd (menaquinol-8: 2 protons) (EC 1.10.3.12), encoded by 1157353.3.1966.peg or 1157353.3.1967_17.peg. MetaNetX MNXR68616.
- proton + Menaquinone 8 + Nicotinamide adenine dinucleotide - reduced → Menaquinol 8 + Nicotinamide adenine dinucleotide in the cytosol. NADH dehydrogenase (menaquinone-8 & 0 protons) (EC 1.6.5.3), encoded by S9O_RS06295 or S9O_RS14085. MetaNetX MNXR83428.
- proton + Menaquinol 8 + Trimethylamine N-oxide → Water + Menaquinone 8 + trimethylamine in the cytosol. Trimethylamine N-oxide reductase (menaquinol 8) (EC 1.6.6.9), no gene assigned. MetaNetX MNXR26708.
- 0.0079397 10-Formyltetrahydrofolate + 0.0079397 2-Demethylmenaquinone 8 + 0.0079397 5-Methyltetrahydrofolate + 0.0079397 acyl carrier protein + 0.0018061 Peptidoglycan polymer (n subunits) + 0.0079397 Adenosylcobalamin + 0.0018061 Anteisoheptadecanoyllipoteichoic acid (n=24), linked, unsubstituted + 0.0018061 Anteisoheptadecanoyllipoteichoic acid (n=24), linked, N-acetyl-D-glucosamine + 0.0018061 Anteisoheptadecanoyllipoteichoic acid (n=24), linked, D-alanine substituted + 0.0018061 Anteisoheptadecanoyllipoteichoic acid (n=24), linked, glucose substituted + 0.26756 L-alanine + 0.0079397 S-Adenosyl-L-methionine + 0.1934 L-arginine + 0.14833 L-asparagine + 0.14833 L-aspartate + 41.2914 ATP + 0.0079397 calcium(2+) + 0.0079397 Chloride + 0.0085871 cardiolipin (tetraoctadecanoyl, n-C18:0) + 0.0085871 cardiolipin (14-methyl-hexadecanoyl, anteiso-C17) + 0.0085871 cardiolipin (15-methyl-hexadecanoyl, iso-C17) + 0.0079397 Coenzyme A + 0.0079397 Co2+ + 0.026124 CTP + 0.0079397 Cu2+ + 0.056954 L-cysteine + 0.016798 dATP + 0.010079 dCTP + 0.010079 dGTP + DNA replication + 0.016798 dTTP + 0.0079397 Flavin adenine dinucleotide oxidized + 0.0079397 Fe2+ + 0.0079397 Fe3+ + 0.261 L-glutamine + 0.261 L-glutamate + 0.40933 Glycine + 0.0018061 glycerol teichoic acid (n=45), linked, unsubstituted + 0.0018061 glycerol teichoic acid (n=45), linked, D-ala substituted + 0.0018061 glycerol teichoic acid (n=45), linked, glucose substituted + 0.0079397 Reduced glutathione + 0.042403 GTP + 41.257 proton + 0.081948 L-histidine + 0.0018061 Isoheptadecanoyllipoteichoic acid (n=24), linked, unsubstituted + 0.0018061 Isoheptadecanoyllipoteichoic acid (n=24), linked, N-acetyl-D-glucosamine + 0.0018061 Isoheptadecanoyllipoteichoic acid (n=24), linked, D-alanine substituted + 0.0018061 Isoheptadecanoyllipoteichoic acid (n=24), linked, glucose substituted + 0.27043 L-isoleucine + 0.0079397 potassium + 0.34746 L-leucine + 0.3237 L-lysine + 0.1135 L-methionine + 0.0079397 magnesium + 0.0079397 Mn2+ + 0.0079397 Menaquinone 8 + 0.0079397 Nicotinamide adenine dinucleotide + 0.0079397 Nicotinamide adenine dinucleotide phosphate + 0.0085871 phosphatidylethanolamine (dioctadecanoyl, n-C18:0) + 0.0085871 Phosphatidylethanolamine (14-methyl-hexadecanoyl, anteiso-C17) + 0.0085871 Phosphatidylethanolamine (15-methyl-hexadecanoyl, iso-C17) + 0.0085871 Phosphatidylglycerol (dioctadecanoyl, n-C18:0) + 0.0085871 Phosphatidylglycerol (14-methyl-hexadecanoyl, anteiso-C17) + 0.0085871 Phosphatidylglycerol (15-methyl-hexadecanoyl, iso-C17) + 0.17619 L-phenylalanine + 0.0079397 Protoheme + 0.16103 L-proline + Protein biosynthesis + 0.0079397 Putrescine + 0.0079397 Pyridoxal 5-phosphate + 0.0079397 Ubiquinone-8 + 0.0079397 Riboflavin + RNA transcription + 0.21675 L-serine + 0.0079397 Siroheme + 0.0079397 sulfate + 0.0079397 Spermidine + 0.0018061 Stearoyllipoteichoic acid (n=24), linked, unsubstituted + 0.0018061 Stearoyllipoteichoic acid (n=24), linked, N-acetyl-D-glucosamine + 0.0018061 Stearoyllipoteichoic acid (n=24), linked, D-alanine substituted + 0.0018061 Stearoyllipoteichoic acid (n=24), linked, glucose substituted + 0.0018061 minor teichoic acid (acetylgalactosamine glucose phosphate, n=30) + 0.0079397 5,6,7,8-Tetrahydrofolate + 0.0079397 Thiamine diphosphate + 0.18684 L-threonine + 0.054496 L-tryptophan + 0.11104 L-tyrosine + 0.0018061 Undecaprenyl diphosphate + 0.028225 UTP + 0.30772 L-valine + 0.0079397 Zinc → 0.0072242 Peptidoglycan polymer (n-1 subunits) + 41.257 ADP + 0.0079397 apoprotein + Produced biomass + 0.0079397 Cobinamide + 0.0079397 5,6-Dimethylbenzimidazole + 45.354 Water + 41.2491 hydrogenphosphate + 0.1849 Diphosphate in the cytosol. bio1, no gene assigned.
- 2-Demethylmenaquinone 8 + proton + Nicotinamide adenine dinucleotide - reduced → 2-Demethylmenaquinol 8 + Nicotinamide adenine dinucleotide in the cytosol. NADH dehydrogenase (demethylmenaquinone-8 & 0 protons) (EC 1.6.5.3), encoded by S9O_RS06295 or S9O_RS14085. MetaNetX MNXR26765.
- 2-Demethylmenaquinol 8 + proton + Trimethylamine N-oxide → 2-Demethylmenaquinone 8 + Water + trimethylamine in the cytosol. Trimethylamine N-oxide reductase (demethylmenaquinol 8) (EC 1.6.6.9), no gene assigned. MetaNetX MNXR26771.